One subsystem of SRR9220435.asm1 (Gibbons-Lab/2021_microbiome_course_data), a genome-scale metabolic model of an organism or community that the file does not name: 28 reactions and 31 genes.
The model file names no subsystems; reactions are grouped by the subsystem or pathway that their identifiers have in BiGG, VMH, KEGG or MetaCyc, so a group may be only a fragment of its pathway.

reaction | equation | compartment | EC | gene rule | PMID
Adenylosuccinate synthase | L-Aspartate + GTP + IMP => N6-(1,2-Dicarboxyethyl)-AMP + GDP + 2 H+ + Phosphate | cytosol | 6.3.4.4 | k141_154_12 | -
Adenylsuccinate lyase | N6-(1,2-Dicarboxyethyl)-AMP <=> AMP + Fumarate | cytosol | 4.3.2.2 | k141_25_100 or k141_25_510 | -
Adenylosuccinate lyase | (S)-2-[5-Amino-1-(5-phospho-D-ribosyl)imidazole-4-carboxamido]succinate <=> 5-Amino-1-(5-Phospho-D-ribosyl)imidazole-4-carboxamide + Fumarate | cytosol | 4.3.2.2 | k141_25_100 or k141_25_510 | -
Phosphoribosylaminoimidazolecarboxamide formyltransferase | 10-Formyltetrahydrofolate + 5-Amino-1-(5-Phospho-D-ribosyl)imidazole-4-carboxamide <=> 5-Formamido-1-(5-phospho-D-ribosyl)imidazole-4-carboxamide + 5,6,7,8-Tetrahydrofolate | cytosol | 2.1.2.3 | k141_25_439 | -
IMP cyclohydrolase | H2O + IMP <=> 5-Formamido-1-(5-phospho-D-ribosyl)imidazole-4-carboxamide | cytosol | 2.1.2.3, 3.5.4.10 | k141_25_439 | -
Phosphoribosylglycinamide formyltransferase | 10-Formyltetrahydrofolate + N1-(5-Phospho-D-ribosyl)glycinamide <=> N2-Formyl-N1-(5-phospho-D-ribosyl)glycinamide + H+ + 5,6,7,8-Tetrahydrofolate | cytosol | 2.1.2.2 | k141_25_61 or k141_25_62 or k141_25_68 | -
Phosphoribosylformylglycinamidine synthase | ATP + N2-Formyl-N1-(5-phospho-D-ribosyl)glycinamide + L-Glutamine + H2O => ADP + 2-(Formamido)-N1-(5-phospho-D-ribosyl)acetamidine + L-Glutamate + 2 H+ + Phosphate | cytosol | 6.3.5.3 | k141_25_66 | -
Phosphoribosylaminoimidazole synthase | ATP + 2-(Formamido)-N1-(5-phospho-D-ribosyl)acetamidine => ADP + 5-amino-1-(5-phospho-D-ribosyl)imidazole + H+ + Phosphate | cytosol | 6.3.3.1 | k141_25_61 or k141_25_62 | -
Phosphoribosylaminoimidazole carboxylase | 5-amino-1-(5-phospho-D-ribosyl)imidazole + ATP + Bicarbonate => 5-phosphoribosyl-5-carboxyaminoimidazole + ADP + H+ + Phosphate | cytosol | 6.3.4.18 | k141_25_51 or k141_25_52 | -
Phosphoribosylaminoimidazole carboxylase (mutase rxn) | 5-amino-1-(5-phospho-D-ribosyl)imidazole-4-carboxylate <=> 5-phosphoribosyl-5-carboxyaminoimidazole | cytosol | 5.4.99.18 | k141_25_51 | -
Fumarate dependent DHORD | (S)-Dihydroorotate + Fumarate => Orotate + Succinate | cytosol | 1.3.98.1 | k141_77_54 | -
Orotate phosphoribosyltransferase | Orotidine 5'-phosphate + Diphosphate <=> Orotate + 5-Phospho-alpha-D-ribose 1-diphosphate | cytosol | 2.4.2.10 | k141_25_337 | -
Glutamine phosphoribosyldiphosphate amidotransferase | L-Glutamine + H2O + 5-Phospho-alpha-D-ribose 1-diphosphate => L-Glutamate + Diphosphate + 5-Phospho-beta-D-ribosylamine | cytosol | 2.4.2.14 | k141_25_63 | -
Phosphoribosylglycinamide synthase | ATP + Glycine + 5-Phospho-beta-D-ribosylamine <=> ADP + N1-(5-Phospho-D-ribosyl)glycinamide + H+ + Phosphate | cytosol | 6.3.4.13 | k141_25_61 or k141_25_62 | -
GAR transformylase-T | ATP + Formate + N1-(5-Phospho-D-ribosyl)glycinamide => ADP + N2-Formyl-N1-(5-phospho-D-ribosyl)glycinamide + H+ + Phosphate | cytosol | 2.1.2.- | k141_25_68 | -
Aspartate carbamoyltransferase | L-Aspartate + Carbamoyl phosphate => N-Carbamoyl-L-aspartate + H+ + Phosphate | cytosol | 2.1.3.2 | k141_25_331 or k141_25_80 | -
Dihydroorotase | (S)-Dihydroorotate + H2O <=> N-Carbamoyl-L-aspartate + H+ | cytosol | 3.5.2.3 | k141_25_331 or k141_25_333 | -
CTP synthase (glutamine) | ATP + L-Glutamine + H2O + UTP => ADP + CTP + L-Glutamate + 2 H+ + Phosphate | cytosol | 6.3.4.2 | k141_25_274 | -
Dihydoorotic acid dehydrogenase (quinone8) | (S)-Dihydroorotate + Ubiquinone-8 => Orotate + Ubiquinol-8 | cytosol | - | k141_25_336 or k141_77_54 | -
Dihydroorotic acid (menaquinone-8) | (S)-Dihydroorotate + Menaquinone 8 => Menaquinol 8 + Orotate | cytosol | - | k141_25_336 or k141_77_54 or (k141_25_335 and k141_25_336) | -
Dihydoorotic acid dehydrogenase  irreversible | (S)-Dihydroorotate + O2 => Hydrogen peroxide + Orotate | cytosol | 1.3.99.11 | k141_25_336 | -
IMP dehydrogenase | H2O + IMP + Nicotinamide adenine dinucleotide => H+ + Nicotinamide adenine dinucleotide - reduced + Xanthosine 5'-phosphate | cytosol | 1.1.1.205 | k141_153_24 or k141_25_354 or (k141_153_24 and k141_25_354) | -
GMP synthase | ATP + Ammonium + Xanthosine 5'-phosphate => AMP + GMP + 2 H+ + Diphosphate | cytosol | 6.3.5.2 | k141_154_184 or k141_25_250 | -
Guanylate kinase  GMPdATP | DATP + GMP <=> DADP + GDP | cytosol | 2.7.4.8 | k141_25_82 | -
GMP synthase | ATP + L-Glutamine + H2O + Xanthosine 5'-phosphate => AMP + L-Glutamate + GMP + 2 H+ + Diphosphate | cytosol | 6.3.5.2 | k141_154_184 or k141_25_250 | -
Orotidine-5'-phosphate decarboxylase | H+ + Orotidine 5'-phosphate => CO2 + UMP | cytosol | 4.1.1.23 | k141_25_334 or k141_25_337 or k141_25_81 | -
Phosphoribosylaminoimidazolesuccinocarboxamide synthase | 5-amino-1-(5-phospho-D-ribosyl)imidazole-4-carboxylate + L-Aspartate + ATP => (S)-2-[5-Amino-1-(5-phospho-D-ribosyl)imidazole-4-carboxamido]succinate + ADP + H+ + Phosphate | cytosol | 6.3.2.6 | k141_25_67 | -
YUMP synthetase | Alpha-D-Ribose 5-phosphate + Uracil <=> H2O + Pseudouridine 5 phosphate | cytosol | - | k141_106_164 or k141_154_330 or k141_189_7 or k141_25_436 or (k141_106_164 and k141_25_436) | -

Subsystem: Purine and Pyrimidine Biosynthesis